# Sulfur cycle - Rubrobacter radiotolerans
KEGG pathway rrd01320
Organism: Rubrobacter radiotolerans (Prokaryotes > Bacteria > Actinomycetota > Rubrobacter)
The steps and any description are KEGG's general ones. This genome's genes are matched to them by orthology.
Class: Pathway map

## Assimilatory sulfate reduction, sulfate => H2S (module M00176, partly present)
(1) Sulfate => Adenylyl sulfate. ATP + Sulfate <=> Diphosphate + Adenylyl sulfate (R00529, EC 2.7.7.4). Catalysed by sulfate adenylyltransferase: RradSPS_0877.
(2) Adenylyl sulfate => 3'-Phosphoadenylyl sulfate. ATP + Adenylyl sulfate <=> ADP + 3'-Phosphoadenylyl sulfate (R00509, EC 2.7.1.25). Catalysed by adenylylsulfate kinase: RradSPS_0878.
(3) 3'-Phosphoadenylyl sulfate => Sulfite. Thioredoxin + 3'-Phosphoadenylyl sulfate <=> Thioredoxin disulfide + Sulfite + Adenosine 3',5'-bisphosphate (R02021, EC 1.8.4.8). Catalysed by phosphoadenosine phosphosulfate reductase: RradSPS_0873.
(4) Sulfite => Hydrogen sulfide. Reaction R00858 or R00859. No gene is listed for this step.

## Further reactions
  Hydrogen sulfide => L-Cysteine. O-Acetyl-L-serine + Hydrogen sulfide <=> L-Cysteine + Acetate (R00897, EC 2.5.1.47). Catalysed by cysteine synthase: RradSPS_2747.
